A KEGG organism pathway
Organism: Pseudomonas aeruginosa PAO1 (Prokaryotes > Bacteria > other Gammaproteobacteria > Pseudomonas)
Genes are placed on KEGG's reference pathway by orthology. The organism may not use every step.

## Genes
- fliE (PA1100): flagellar hook-basal body complex protein FliE [K02408]
- fliF (PA1101): flagellar MS-ring protein [K02409]
- fliG (PA1102): flagellar motor switch protein FliG [K02410]
- PA1103: flagellar assembly protein FliH [K02411]
- fliI (PA1104): flagellum-specific ATP synthase [K02412; EC 7.4.2.8]
- fliJ (PA1105): flagellar biosynthesis chaperone [K02413]
- PA1441: hypothetical protein [K02414]
- PA1442: flagellar basal body protein FliL [K02415]
- PA5233: flagellar basal body protein FliL [K02415]
- fliM (PA1443): flagellar motor switch protein FliM [K02416]
- fliN (PA1444): flagellar motor switch protein FliN [K02417]
- fliO (PA1445): flagellar protein FliO [K02418]
- fliP (PA1446): flagellar biosynthesis protein FliP [K02419]
- fliQ (PA1447): flagellar biosynthesis protein FliQ [K02420]
- fliR (PA1448): flagellar biosynthesis protein FliR [K02421]
- flhA (PA1452): flagellar biosynthesis protein FlhA [K02400]
- flhB (PA1449): flagellar biosynthesis protein FlhB [K02401]
- PA3350: flagellar basal body P-ring biosynthesis protein FlgA [K02386]
- flgB (PA1077): flagellar basal-body rod protein FlgB [K02387]
- flgC (PA1078): flagellar basal body rod protein FlgC [K02388]
- flgD (PA1079): flagellar basal body rod modification protein [K02389]
- flgE (PA1080): flagellar hook protein FlgE [K02390]
- flgF (PA1081): flagellar basal body rod protein FlgF [K02391]
- flgG (PA1082): flagellar basal body rod protein FlgG [K02392]
- flgH (PA1083): flagellar basal body L-ring protein [K02393]
- flgI (PA1084): flagellar basal body P-ring protein [K02394]
- flgJ (PA1085): peptidoglycan hydrolase FlgJ [K02395]
- flgK (PA1086): flagellar hook-associated protein FlgK [K02396]
- flgL (PA1087): flagellar hook-associated protein FlgL [K02397]
- PA3526: hypothetical protein [K21218]
- fliC (PA1092): B-type flagellin [K02406]
- fliD (PA1094): B-type flagellar hook-associated protein [K02407]
- PA1095: B-type flagellar protein FliS [K02422]
- PA1096: hypothetical protein [K02423]
- motC (PA1460): flagellar motor protein [K02556]
- motA (PA4954): flagellar motor protein MotA [K02556]
- motD (PA1461): flagellar motor protein MotD [K02557]
- motB (PA4953): flagellar motor protein MotB [K02557]
- flgM (PA3351): protein FlgM [K02398]
- PA3352: hypothetical protein [K02399]
- PA0314: L-cysteine ABC transporter protein FliY [K02424]
- rpoD (PA0576): RNA polymerase sigma factor RpoD [K03086]
- fleQ (PA1097): transcriptional regulator FleQ [K10941]
- rpoN (PA4462): RNA polymerase factor sigma-54 [K03092]
- fleR (PA1099): two-component response regulator [K10943]
- fliA (PA1455): flagellar biosynthesis sigma factor FliA [K02405]

This pathway is Flagellar assembly - Pseudomonas aeruginosa PAO1.
KEGG pathway pae02040
Class: Cellular Processes > Cell motility

## Related pathways
- Bacterial chemotaxis; Bacterial secretion system

## References
- Morimoto YV and Minamino T. Structure and function of the bi-directional bacterial flagellar motor. Biomolecules 4:217-34 (2014) doi:10.3390/biom4010217
- Aizawa SI. Bacterial flagella and type III secretion systems. FEMS Microbiol Lett 202:157-64 (2001) doi:10.1111/j.1574-6968.2001.tb10797.x
- Aldridge P and Hughes KT. Regulation of flagellar assembly. Curr Opin Microbiol 5:160-5 (2002) doi:10.1016/S1369-5274(02)00302-8
- Takekawa N et al. Structure and Energy-Conversion Mechanism of the Bacterial Na(+)-Driven Flagellar Motor. Trends Microbiol 28:719-731 (2020) doi:10.1016/j.tim.2020.03.010
- Liu R and Ochman H. Origins of flagellar gene operons and secondary flagellar systems. J Bacteriol 189:7098-104 (2007) doi:10.1128/JB.00643-07
- Osterman IA et al. Regulation of Flagellar Gene Expression in Bacteria. Biochemistry (Mosc) 80:1447-56 (2015) doi:10.1134/S000629791511005X
- Khan F et al. Motility of Vibrio spp.: regulation and controlling strategies. Appl Microbiol Biotechnol 104:8187-8208 (2020) doi:10.1007/s00253-020-10794-7
